Pathway: Microbial metabolism in diverse environments - Ornithinimicrobium faecis (part 1 of 2)
KEGG pathway ofa01120
Organism: Ornithinimicrobium faecis (Prokaryotes > Bacteria > Actinomycetota > Ornithinimicrobium)
The steps and any description are KEGG's general ones. This genome's genes are matched to them by orthology.
Class: Pathway map

## Pentose phosphate pathway (Pentose phosphate cycle) (module M00004, complete in this genome)
1) beta-D-Glucose 6-phosphate <=> D-Glucono-1,5-lactone 6-phosphate. beta-D-Glucose 6-phosphate + NADP+ <=> D-Glucono-1,5-lactone 6-phosphate + NADPH + H+ (R02736, EC 1.1.1.363, 1.1.1.49). Catalysed by glucose-6-phosphate 1-dehydrogenase: zwf (NF556_11480), NF556_20320, zwf (NF556_20865). Alternatively: beta-D-Glucose 6-phosphate + NAD+ <=> D-Glucono-1,5-lactone 6-phosphate + NADH + H+ (R10907, EC 1.1.1.363). Catalysed by glucose-6-phosphate 1-dehydrogenase: zwf, NF556_20320.
2) D-Glucono-1,5-lactone 6-phosphate <=> 6-Phospho-D-gluconate. D-Glucono-1,5-lactone 6-phosphate + H2O <=> 6-Phospho-D-gluconate (R02035, EC 3.1.1.31). Catalysed by 6-phosphogluconolactonase: NF556_20340.
3) 6-Phospho-D-gluconate <=> D-Ribulose 5-phosphate. 6-Phospho-D-gluconate + NADP+ <=> D-Ribulose 5-phosphate + CO2 + NADPH + H+ (R01528, EC 1.1.1.44). Catalysed by 6-phosphogluconate dehydrogenase: gnd (NF556_00015), gndA (NF556_02690). Alternatively: 6-Phospho-D-gluconate + NAD+ <=> D-Ribulose 5-phosphate + CO2 + NADH + H+ (R10221, EC 1.1.1.343). Catalysed by 6-phosphogluconate dehydrogenase: gnd, gndA.
4) D-Ribulose 5-phosphate <=> D-Xylulose 5-phosphate (R01529, EC 5.1.3.1). Catalysed by ribulose-phosphate 3-epimerase: rpe (NF556_11765).
5) From the product of step 3: D-Ribulose 5-phosphate <=> D-Ribose 5-phosphate. D-Ribose 5-phosphate <=> D-Ribulose 5-phosphate (R01056, EC 5.3.1.6). Catalysed by ribose 5-phosphate isomerase B: NF556_15340.
6) D-Ribose 5-phosphate + D-Xylulose 5-phosphate <=> Sedoheptulose 7-phosphate + D-Glyceraldehyde 3-phosphate. Sedoheptulose 7-phosphate + D-Glyceraldehyde 3-phosphate <=> D-Ribose 5-phosphate + D-Xylulose 5-phosphate (R01641, EC 2.2.1.1). Catalysed by transketolase: tkt (NF556_11465), NF556_16120, NF556_16125.
7) Sedoheptulose 7-phosphate + D-Glyceraldehyde 3-phosphate <=> D-Erythrose 4-phosphate + D-Fructose 6-phosphate (R08575, EC 2.2.1.2). Catalysed by transaldolase: tal (NF556_11470).
8) D-Erythrose 4-phosphate + D-Xylulose 5-phosphate <=> D-Fructose 6-phosphate + D-Glyceraldehyde 3-phosphate. D-Fructose 6-phosphate + D-Glyceraldehyde 3-phosphate <=> D-Erythrose 4-phosphate + D-Xylulose 5-phosphate (R01067, EC 2.2.1.1). Catalysed by transketolase: tkt, NF556_16120, NF556_16125.
9) D-Fructose 6-phosphate <=> alpha-D-Glucose 6-phosphate. alpha-D-Glucose 6-phosphate <=> D-Fructose 6-phosphate (R13199, EC 5.3.1.9). Catalysed by glucose-6-phosphate isomerase: NF556_11475.
10) alpha-D-Glucose 6-phosphate <=> beta-D-Glucose 6-phosphate (R02739, EC 5.1.3.15, 5.3.1.9). Catalysed by glucose-6-phosphate 1-epimerase: NF556_10920; glucose-6-phosphate isomerase: NF556_11475.

## Ectoine biosynthesis, aspartate => ectoine (module M00033, complete in this genome)
1) L-Aspartate <=> 4-Phospho-L-aspartate. ATP + L-Aspartate <=> ADP + 4-Phospho-L-aspartate (R00480, EC 2.7.2.4). Catalysed by aspartate kinase: NF556_12240, NF556_14695.
2) 4-Phospho-L-aspartate <=> L-Aspartate 4-semialdehyde. L-Aspartate 4-semialdehyde + Orthophosphate + NADP+ <=> 4-Phospho-L-aspartate + NADPH + H+ (R02291, EC 1.2.1.11). Catalysed by aspartate-semialdehyde dehydrogenase: NF556_14700.
3) L-Aspartate 4-semialdehyde <=> L-2,4-Diaminobutanoate. L-Glutamate + L-Aspartate 4-semialdehyde <=> 2-Oxoglutarate + L-2,4-Diaminobutanoate (R06977, EC 2.6.1.76). Catalysed by diaminobutyrate-2-oxoglutarate transaminase: ectB (NF556_12230).
4) L-2,4-Diaminobutanoate <=> N(gamma)-Acetyldiaminobutyrate. L-2,4-Diaminobutanoate + Acetyl-CoA <=> N(gamma)-Acetyldiaminobutyrate + CoA (R06978, EC 2.3.1.178). Catalysed by L-2,4-diaminobutyric acid acetyltransferase: ectA (NF556_12235).
5) N(gamma)-Acetyldiaminobutyrate <=> Ectoine. N(gamma)-Acetyldiaminobutyrate <=> H2O + Ectoine (R06979, EC 4.2.1.108). Catalysed by L-ectoine synthase: NF556_12225.

## Phosphate acetyltransferase-acetate kinase pathway, acetyl-CoA => acetate (module M00579, complete in this genome)
1) Acetyl-CoA <=> Acetyl phosphate. Acetyl-CoA + Orthophosphate <=> CoA + Acetyl phosphate (R00230, EC 2.3.1.8). Catalysed by phosphate acetyltransferase: pta (NF556_10120).
2) Acetyl phosphate <=> Acetate. ATP + Acetate <=> ADP + Acetyl phosphate (R00315, EC 2.7.2.1). Catalysed by acetate kinase: NF556_10115.

## CAM (Crassulacean acid metabolism), dark (module M00168, complete in this genome)
1) Phosphoenolpyruvate + CO2 <=> Oxaloacetate. Orthophosphate + Oxaloacetate <=> H2O + Phosphoenolpyruvate + CO2 (R00345, EC 4.1.1.31). Catalysed by phosphoenolpyruvate carboxylase: ppc (NF556_14930).
2) Oxaloacetate <=> (S)-Malate. (S)-Malate + NAD+ <=> Oxaloacetate + NADH + H+ (R00342, EC 1.1.1.37). Catalysed by malate dehydrogenase: NF556_14305.

## Reductive citrate cycle (Arnon-Buchanan cycle) (module M00173, partly present)
1) Acetyl-CoA <=> Pyruvate. 2 Reduced ferredoxin + Acetyl-CoA + CO2 + 2 H+ <=> 2 Oxidized ferredoxin + Pyruvate + CoA (R01196, EC 1.2.7.11). Catalysed by 2-oxoglutarate/2-oxoacid ferredoxin oxidoreductase subunit alpha: NF556_04055; 2-oxoglutarate/2-oxoacid ferredoxin oxidoreductase subunit beta: NF556_04050.
2) Pyruvate <=> Phosphoenolpyruvate. ATP + Pyruvate + H2O <=> AMP + Phosphoenolpyruvate + Orthophosphate (R00199, EC 2.7.9.2). Catalysed by pyruvate, water dikinase: NF556_06515. Alternatively: ATP + Pyruvate + Orthophosphate <=> AMP + Phosphoenolpyruvate + Diphosphate (R00206, EC 2.7.9.1). Catalysed by pyruvate, orthophosphate dikinase: ppdK (NF556_13795).
3) Phosphoenolpyruvate <=> Oxaloacetate. Reaction R00345 (ppc), as in step 1 of module M00168.
4) Oxaloacetate <=> (S)-Malate. Reaction R00342 (NF556_14305), as in step 2 of module M00168.
5) (S)-Malate <=> Fumarate. (S)-Malate <=> Fumarate + H2O (R01082, EC 4.2.1.2). Catalysed by fumarate hydratase, class I: NF556_04710; fumarate hydratase, class II: NF556_17540.
6) Fumarate <=> Succinate. Quinone + Succinate <=> Hydroquinone + Fumarate (R02164, EC 1.3.5.1). Catalysed by succinate dehydrogenase flavoprotein subunit: NF556_18050; succinate dehydrogenase iron-sulfur subunit: NF556_18045.
7) Succinate <=> Succinyl-CoA. ATP + Succinate + CoA <=> ADP + Orthophosphate + Succinyl-CoA (R00405, EC 6.2.1.5). Catalysed by succinyl-CoA synthetase alpha subunit: sucD (NF556_14340); succinyl-CoA synthetase beta subunit: sucC (NF556_14345).
8) Succinyl-CoA <=> 2-Oxoglutarate. 2 Reduced ferredoxin + Succinyl-CoA + CO2 + 2 H+ <=> 2 Oxidized ferredoxin + 2-Oxoglutarate + CoA (R01197, EC 1.2.7.11, 1.2.7.3). Catalysed by 2-oxoglutarate/2-oxoacid ferredoxin oxidoreductase subunit alpha: NF556_04055; 2-oxoglutarate/2-oxoacid ferredoxin oxidoreductase subunit beta: NF556_04050.
9) 2-Oxoglutarate <=> Isocitrate. Isocitrate + NADP+ <=> 2-Oxoglutarate + CO2 + NADPH + H+ (R00267, EC 1.1.1.42). Catalysed by isocitrate dehydrogenase: NF556_14300.
10) Isocitrate <=> cis-Aconitate. Isocitrate <=> cis-Aconitate + H2O (R01900, EC 4.2.1.3). Catalysed by aconitate hydratase A / 2-methylisocitrate dehydratase: NF556_09035.
11) cis-Aconitate <=> Citrate. Citrate <=> cis-Aconitate + H2O (R01325, EC 4.2.1.3). Catalysed by aconitate hydratase A / 2-methylisocitrate dehydratase: NF556_09035.
12) Citrate <=> (3S)-Citryl-CoA. Reaction R01322. No gene is listed for this step.
13) (3S)-Citryl-CoA <=> Oxaloacetate + Acetyl-CoA. Reaction R00354. No gene is listed for this step.

## Reductive pentose phosphate cycle (Calvin cycle) (module M00165, partly present)
1) CO2 + D-Ribulose 1,5-bisphosphate <=> 3-Phospho-D-glycerate. Reaction R00024. No gene is listed for this step.
2) 3-Phospho-D-glycerate <=> 3-Phospho-D-glyceroyl phosphate. ATP + 3-Phospho-D-glycerate <=> ADP + 3-Phospho-D-glyceroyl phosphate (R01512, EC 2.7.2.3). Catalysed by phosphoglycerate kinase: NF556_11505.
3) 3-Phospho-D-glyceroyl phosphate <=> D-Glyceraldehyde 3-phosphate. D-Glyceraldehyde 3-phosphate + Orthophosphate + NAD+ <=> 3-Phospho-D-glyceroyl phosphate + NADH + H+ (R01061, EC 1.2.1.12). Catalysed by glyceraldehyde 3-phosphate dehydrogenase (phosphorylating): gap (NF556_11510).
4) D-Glyceraldehyde 3-phosphate <=> Glycerone phosphate (R01015, EC 5.3.1.1). Catalysed by triosephosphate isomerase (TIM): tpiA (NF556_11500).
5) D-Glyceraldehyde 3-phosphate + Glycerone phosphate <=> D-Fructose 1,6-bisphosphate. D-Fructose 1,6-bisphosphate <=> Glycerone phosphate + D-Glyceraldehyde 3-phosphate (R01068, EC 4.1.2.13). Catalysed by fructose-bisphosphate aldolase, class II: fbaA (NF556_19190).
6) D-Fructose 1,6-bisphosphate <=> D-Fructose 6-phosphate. D-Fructose 1,6-bisphosphate + H2O <=> D-Fructose 6-phosphate + Orthophosphate (R00762, EC 3.1.3.11). Catalysed by fructose-1,6-bisphosphatase II: glpX (NF556_04740).
7) D-Fructose 6-phosphate + D-Glyceraldehyde 3-phosphate <=> D-Erythrose 4-phosphate + D-Xylulose 5-phosphate. Reaction R01067 (tkt, NF556_16120, NF556_16125), as in step 8 of module M00004.
8) D-Erythrose 4-phosphate + Glycerone phosphate <=> Sedoheptulose 1,7-bisphosphate. Sedoheptulose 1,7-bisphosphate <=> Glycerone phosphate + D-Erythrose 4-phosphate (R01829, EC 4.1.2.13). Catalysed by fructose-bisphosphate aldolase, class II: fbaA.
9) From the product of step 7: D-Erythrose 4-phosphate + D-Fructose 6-phosphate <=> Sedoheptulose 7-phosphate + D-Glyceraldehyde 3-phosphate. Reaction R08575 (tal), as in step 7 of module M00004.
10) From the product of step 8: Sedoheptulose 1,7-bisphosphate <=> Sedoheptulose 7-phosphate. Reaction R01845. No gene is listed for this step.
11) Sedoheptulose 7-phosphate + D-Glyceraldehyde 3-phosphate <=> D-Ribose 5-phosphate + D-Xylulose 5-phosphate. Reaction R01641 (tkt, NF556_16120, NF556_16125), as in step 6 of module M00004.
12) D-Ribose 5-phosphate <=> D-Ribulose 5-phosphate. Reaction R01056 (NF556_15340), as in step 5 of module M00004.
13) From the product of step 11: D-Xylulose 5-phosphate <=> D-Ribulose 5-phosphate. Reaction R01529 (rpe), as in step 4 of module M00004.
14) D-Ribulose 5-phosphate <=> D-Ribulose 1,5-bisphosphate. Reaction R01523. No gene is listed for this step.

## Phenylacetate degradation, phenylaxetate => acetyl-CoA/succinyl-CoA (module M00878, partly present)
1) Phenylacetic acid <=> Phenylacetyl-CoA. Reaction R02539. No gene is listed for this step.
2) Phenylacetyl-CoA <=> 2-(1,2-Epoxy-1,2-dihydrophenyl)acetyl-CoA. Phenylacetyl-CoA + Oxygen + NADPH + H+ <=> 2-(1,2-Epoxy-1,2-dihydrophenyl)acetyl-CoA + H2O + NADP+ (R09838, EC 1.14.13.149). Catalysed by ring-1,2-phenylacetyl-CoA epoxidase subunit PaaA: paaA (NF556_14850); ring-1,2-phenylacetyl-CoA epoxidase subunit PaaB: paaB (NF556_14845); ring-1,2-phenylacetyl-CoA epoxidase subunit PaaC: paaC (NF556_14840); ring-1,2-phenylacetyl-CoA epoxidase subunit PaaD: paaJ (NF556_14835); ring-1,2-phenylacetyl-CoA epoxidase subunit PaaE: paaK (NF556_14830).
3) 2-(1,2-Epoxy-1,2-dihydrophenyl)acetyl-CoA <=> 2-Oxepin-2(3H)-ylideneacetyl-CoA (R09837, EC 5.3.3.18). Catalysed by 2-(1,2-epoxy-1,2-dihydrophenyl)acetyl-CoA isomerase: NF556_05070.
4) 2-Oxepin-2(3H)-ylideneacetyl-CoA <=> 3-Oxo-5,6-dehydrosuberyl-CoA semialdehyde. Reaction R09836. No gene is listed for this step.
5) 3-Oxo-5,6-dehydrosuberyl-CoA semialdehyde <=> 3-Oxo-5,6-dehydrosuberyl-CoA. Reaction R09820. No gene is listed for this step.
6) 3-Oxo-5,6-dehydrosuberyl-CoA <=> 5-Carboxy-2-pentenoyl-CoA. 3-Oxo-5,6-dehydrosuberyl-CoA + CoA <=> 5-Carboxy-2-pentenoyl-CoA + Acetyl-CoA (R09839, EC 2.3.1.223). Catalysed by 2-(1,2-epoxy-1,2-dihydrophenyl)acetyl-CoA isomerase: NF556_05070.
7) 5-Carboxy-2-pentenoyl-CoA <=> (3S)-3-Hydroxyadipyl-CoA. 5-Carboxy-2-pentenoyl-CoA + H2O <=> (3S)-3-Hydroxyadipyl-CoA (R06942, EC 4.2.1.17). Catalysed by enoyl-CoA hydratase: NF556_17120.
8) (3S)-3-Hydroxyadipyl-CoA <=> 3-Oxoadipyl-CoA. (3S)-3-Hydroxyadipyl-CoA + NAD+ <=> 3-Oxoadipyl-CoA + NADH + H+ (R06941, EC 1.1.1.157). Catalysed by 3-hydroxybutyryl-CoA dehydrogenase: NF556_01310, NF556_17245.
9) 3-Oxoadipyl-CoA <=> Succinyl-CoA. Reaction R00829. No gene is listed for this step.

## F420 biosynthesis, archaea (module M00378, partly present)
1) 5-Amino-6-(1-D-ribitylamino)uracil <=> 5-Amino-5-(4-hydroxybenzyl)-6-(D-ribitylimino)-5,6-dihydrouracil. Reaction R12161. No gene is listed for this step.
2) 5-Amino-5-(4-hydroxybenzyl)-6-(D-ribitylimino)-5,6-dihydrouracil <=> 7,8-Didemethyl-8-hydroxy-5-deazariboflavin. Reaction R12162. No gene is listed for this step.
3) New starting compound: (2S)-2-Phospholactate <=> (2S)-Lactyl-2-diphospho-5'-guanosine. (2S)-2-Phospholactate + GTP <=> (2S)-Lactyl-2-diphospho-5'-guanosine + Diphosphate (R09397, EC 2.7.7.68). Catalysed by 2-phospho-L-lactate/phosphoenolpyruvate guanylyltransferase: cofC (NF556_13475).
4) (2S)-Lactyl-2-diphospho-5'-guanosine + 7,8-Didemethyl-8-hydroxy-5-deazariboflavin <=> Coenzyme F420-0. 7,8-Didemethyl-8-hydroxy-5-deazariboflavin + (2S)-Lactyl-2-diphospho-5'-guanosine <=> Coenzyme F420-0 + GMP (R09398, EC 2.7.8.28). Catalysed by LPPG:FO 2-phospho-L-lactate transferase: cofD (NF556_14005).
5) Coenzyme F420-0 <=> Coenzyme F420-1. Coenzyme F420-0 + GTP + L-Glutamate <=> Coenzyme F420-1 + GDP + Orthophosphate (R09399, EC 6.3.2.31). Catalysed by dehydro coenzyme F420 reductase / coenzyme F420-0:L-glutamate ligase / coenzyme F420-1:gamma-L-glutamate ligase: NF556_14010.
6) Coenzyme F420-1 <=> Coenzyme F420. Coenzyme F420-1 + GTP + L-Glutamate <=> Coenzyme F420 + GDP + Orthophosphate (R09400, EC 6.3.2.34). Catalysed by dehydro coenzyme F420 reductase / coenzyme F420-0:L-glutamate ligase / coenzyme F420-1:gamma-L-glutamate ligase: NF556_14010.

## Semi-phosphorylative Entner-Doudoroff pathway, gluconate => glycerate-3P (module M00308, partly present)
1) D-Gluconic acid <=> 2-Dehydro-3-deoxy-D-gluconate. Reaction R01538. No gene is listed for this step.
2) 2-Dehydro-3-deoxy-D-gluconate <=> 2-Dehydro-3-deoxy-6-phospho-D-gluconate. ATP + 2-Dehydro-3-deoxy-D-gluconate <=> ADP + 2-Dehydro-3-deoxy-6-phospho-D-gluconate (R01541, EC 2.7.1.45). Catalysed by 2-dehydro-3-deoxygluconokinase: NF556_02155.
3) 2-Dehydro-3-deoxy-6-phospho-D-gluconate <=> D-Glyceraldehyde 3-phosphate + Pyruvate (R05605, EC 4.1.2.14). Catalysed by 2-dehydro-3-deoxyphosphogluconate aldolase / (4S)-4-hydroxy-2-oxoglutarate aldolase: eda (NF556_02150).
4) D-Glyceraldehyde 3-phosphate <=> 3-Phospho-D-glyceroyl phosphate. Reaction R01061 (gap), as in step 3 of module M00165.
5) 3-Phospho-D-glyceroyl phosphate <=> 3-Phospho-D-glycerate. Reaction R01512 (NF556_11505), as in step 2 of module M00165.

## Catechol ortho-cleavage, catechol => 3-oxoadipate (module M00568, partly present)
1) Catechol <=> cis,cis-Muconate. Catechol + Oxygen <=> cis,cis-Muconate (R00817, EC 1.13.11.1). Catalysed by catechol 1,2-dioxygenase: catA (NF556_07010).
2) cis,cis-Muconate <=> (S)-5-Oxo-2,5-dihydrofuran-2-acetate. Reaction R06989. No gene is listed for this step.
3) (S)-5-Oxo-2,5-dihydrofuran-2-acetate <=> 2-Oxo-2,3-dihydrofuran-5-acetate (R06990, EC 5.3.3.4). Catalysed by muconolactone D-isomerase: catC (NF556_07015).
4) 2-Oxo-2,3-dihydrofuran-5-acetate <=> 3-Oxoadipate. 2-Oxo-2,3-dihydrofuran-5-acetate + H2O <=> 3-Oxoadipate (R02991, EC 3.1.1.24). Catalysed by 3-oxoadipate enol-lactonase: pcaD (NF556_07025).

## Dissimilatory nitrate reduction, nitrate => ammonia (module M00530, partly present)
1) Nitrate <=> Nitrite. Nitrite + Acceptor + H2O <=> Nitrate + Reduced acceptor (R00798, EC 1.7.99.-). Catalysed by nitrate reductase / nitrite oxidoreductase, alpha subunit: NF556_10675; nitrate reductase / nitrite oxidoreductase, beta subunit: narH (NF556_10680); nitrate reductase gamma subunit: narI (NF556_10690). Alternatively: Nitrate + Hydroquinone <=> Nitrite + Quinone + H2O (R09497, EC 1.7.5.1). Catalysed by nitrate reductase / nitrite oxidoreductase, alpha subunit: NF556_10675; nitrate reductase / nitrite oxidoreductase, beta subunit: narH; nitrate reductase gamma subunit: narI.
2) Nitrite <=> Ammonia. Reaction R00787 or R05712. No gene is listed for this step.

## Further reactions
Acetyl-CoA <=> Malonyl-CoA. ATP + Acetyl-CoA + HCO3- <=> ADP + Orthophosphate + Malonyl-CoA (R00742, EC 6.4.1.2). Catalysed by acetyl-CoA/propionyl-CoA/long-chain acyl-CoA carboxylase, biotin carboxylase, biotin carboxyl carrier protein: NF556_05390.
3-Hydroxypropionyl-CoA <=> Propenoyl-CoA. 3-Hydroxypropionyl-CoA <=> Propenoyl-CoA + H2O (R03045, EC 4.2.1.17). Catalysed by enoyl-CoA hydratase: NF556_17120.
Propanoyl-CoA <=> (S)-Methylmalonyl-CoA. ATP + Propanoyl-CoA + HCO3- <=> ADP + Orthophosphate + (S)-Methylmalonyl-CoA (R01859, EC 6.4.1.3). Catalysed by acetyl-CoA/propionyl-CoA/long-chain acyl-CoA carboxylase, biotin carboxylase, biotin carboxyl carrier protein: NF556_05390; propionyl-CoA/long-chain acyl-CoA carboxylase carboxyl transferase subunit: NF556_05585; acyl-CoA carboxylase epsilon subunit: NF556_05580.
(S)-Methylmalonyl-CoA <=> (R)-Methylmalonyl-CoA. (R)-Methylmalonyl-CoA <=> (S)-Methylmalonyl-CoA (R02765, EC 5.1.99.1). Catalysed by methylmalonyl-CoA/ethylmalonyl-CoA epimerase: mce (NF556_17220).
(R)-Methylmalonyl-CoA <=> Succinyl-CoA (R00833, EC 5.4.99.2). Catalysed by methylmalonyl-CoA mutase: NF556_05640, scpA (NF556_05645); methylmalonyl-CoA mutase, N-terminal domain: NF556_15215.
3-Methylfumaryl-CoA <=> (3S)-Citramalyl-CoA. 3-Methylfumaryl-CoA + H2O <=> (3S)-Citramalyl-CoA (R09282, EC 4.2.1.153). Catalysed by 3-methylfumaryl-CoA hydratase: NF556_19560.
Crotonoyl-CoA <=> (S)-3-Hydroxybutanoyl-CoA. (S)-3-Hydroxybutanoyl-CoA <=> Crotonoyl-CoA + H2O (R03026, EC 4.2.1.17). Catalysed by enoyl-CoA hydratase: NF556_17120.
Acetoacetyl-CoA <=> Acetyl-CoA. 2 Acetyl-CoA <=> CoA + Acetoacetyl-CoA (R00238, EC 2.3.1.9). Catalysed by acetyl-CoA C-acetyltransferase: NF556_02275, NF556_04250, NF556_06565, NF556_07020, NF556_17210, NF556_17710.
Catechol <=> 2-Hydroxymuconate semialdehyde. Catechol + Oxygen <=> 2-Hydroxymuconate semialdehyde (R00816, EC 1.13.11.2). Catalysed by catechol 2,3-dioxygenase: NF556_09050.
2-Hydroxymuconate <=> gamma-Oxalocrotonate (R03966, EC 5.3.2.6). Catalysed by 4-oxalocrotonate tautomerase: NF556_02165.
4-Methylcatechol <=> 2-Hydroxy-5-methyl-cis,cis-muconic semialdehyde. 4-Methylcatechol + Oxygen <=> 2-Hydroxy-5-methyl-cis,cis-muconic semialdehyde (R05295, EC 1.13.11.2). Catalysed by catechol 2,3-dioxygenase: NF556_09050.
2-Hydroxy-5-methyl-cis,cis-muconate <=> 2-Oxo-5-methyl-cis-muconate (R05389, EC 5.3.2.6). Catalysed by 4-oxalocrotonate tautomerase: NF556_02165.
Acetoacetyl-CoA <=> (R)-3-Hydroxybutanoyl-CoA. (R)-3-Hydroxybutanoyl-CoA + NADP+ <=> Acetoacetyl-CoA + NADPH + H+ (R01977, EC 1.1.1.36). Catalysed by acetoacetyl-CoA reductase: NF556_07325.
(2S)-Ethylmalonyl-CoA <=> (2R)-Ethylmalonyl-CoA (R09979, EC 5.1.99.1). Catalysed by methylmalonyl-CoA/ethylmalonyl-CoA epimerase: mce.
Oxaloacetate + Acetyl-CoA <=> Citrate. Citrate + CoA <=> Acetyl-CoA + H2O + Oxaloacetate (R00351, EC 2.3.3.1). Catalysed by citrate synthase: NF556_05035, NF556_13180, NF556_13185.
Isocitrate <=> Oxalosuccinate. Isocitrate + NADP+ <=> Oxalosuccinate + NADPH + H+ (R01899, EC 1.1.1.42). Catalysed by isocitrate dehydrogenase: NF556_14300.
Oxalosuccinate <=> 2-Oxoglutarate. Oxalosuccinate <=> 2-Oxoglutarate + CO2 (R00268, EC 1.1.1.42). Catalysed by isocitrate dehydrogenase: NF556_14300.
2-Oxoglutarate <=> L-Glutamate. L-Glutamate + NADP+ + H2O <=> 2-Oxoglutarate + Ammonia + NADPH + H+ (R00248, EC 1.4.1.13, 1.4.1.4). Catalysed by glutamate dehydrogenase (NADP+): gdhA (NF556_08790); glutamate synthase (NADPH) large chain: gltB (NF556_11540); glutamate synthase (NADPH) small chain: NF556_11545.
5-Oxopentanoate <=> Glutarate. 5-Oxopentanoate + NAD+ + H2O <=> Glutarate + NADH + H+ (R02401, EC 1.2.1.20). Catalysed by succinate-semialdehyde dehydrogenase / glutarate-semialdehyde dehydrogenase: NF556_14985.
Glutaryl-CoA <=> Crotonoyl-CoA. Glutaryl-CoA + Electron-transferring flavoprotein <=> Crotonoyl-CoA + Reduced electron-transferring flavoprotein + CO2 (R02488, EC 1.3.8.6). Catalysed by glutaryl-CoA dehydrogenase: NF556_16840, NF556_19300.
Glycine <=> L-Serine. 5,10-Methylenetetrahydrofolate + Glycine + H2O <=> Tetrahydrofolate + L-Serine (R00945, EC 2.1.2.1). Catalysed by glycine hydroxymethyltransferase: NF556_17335.
D-Glycerate <=> 2-Phospho-D-glycerate. D-Glycerate + ATP <=> 2-Phospho-D-glycerate + ADP (R08572, EC 2.7.1.165). Catalysed by glycerate 2-kinase: NF556_08285, NF556_08375.
2-Phospho-D-glycerate <=> Phosphoenolpyruvate. 2-Phospho-D-glycerate <=> Phosphoenolpyruvate + H2O (R00658, EC 4.2.1.11). Catalysed by enolase 1/2/3: eno (NF556_17805).
trans-Cinnamate <=> cis-3-(3-Carboxyethenyl)-3,5-cyclohexadiene-1,2-diol. trans-Cinnamate + Oxygen + NADH + H+ <=> cis-3-(3-Carboxyethenyl)-3,5-cyclohexadiene-1,2-diol + NAD+ (R06783, EC 1.14.12.19). Catalysed by 3-phenylpropionate/trans-cinnamate dioxygenase ferredoxin reductase component: NF556_09075.
5,10-Methylenetetrahydromethanopterin <=> 5-Methyl-5,6,7,8-tetrahydromethanopterin. 5,10-Methylenetetrahydromethanopterin + Reduced coenzyme F420 <=> 5-Methyl-5,6,7,8-tetrahydromethanopterin + Coenzyme F420 (R04464, EC 1.5.98.2). Catalysed by 5,10-methylenetetrahydromethanopterin reductase: NF556_13630.
Acetate <=> Acetyl-CoA. ATP + Acetate + CoA <=> AMP + Diphosphate + Acetyl-CoA (R00235, EC 6.2.1.1). Catalysed by acetyl-CoA synthetase: NF556_05845, NF556_16595, acs (NF556_18905).
Formate + Tetrahydrofolate <=> 10-Formyltetrahydrofolate. Tetrahydrofolate + Formate + ATP <=> ADP + Orthophosphate + 10-Formyltetrahydrofolate (R00943, EC 6.3.4.3). Catalysed by formate--tetrahydrofolate ligase: NF556_18125.
10-Formyltetrahydrofolate <=> 5,10-Methenyltetrahydrofolate. 5,10-Methenyltetrahydrofolate + H2O <=> 10-Formyltetrahydrofolate + H+ (R01655, EC 3.5.4.9). Catalysed by methylenetetrahydrofolate dehydrogenase (NADP+) / methenyltetrahydrofolate cyclohydrolase: NF556_14315.
5,10-Methenyltetrahydrofolate <=> 5,10-Methylenetetrahydrofolate. 5,10-Methylenetetrahydrofolate + NADP+ <=> 5,10-Methenyltetrahydrofolate + NADPH (R01220, EC 1.5.1.5). Catalysed by methylenetetrahydrofolate dehydrogenase (NADP+) / methenyltetrahydrofolate cyclohydrolase: NF556_14315.
Maleic acid <=> Fumarate (R01087, EC 5.2.1.1). Catalysed by maleate isomerase: NF556_14955.
(2R)-3-Sulfolactate <=> 3-Sulfopyruvate. (2R)-3-Sulfolactate + NAD+ <=> 3-Sulfopyruvate + NADH + H+ (R07136, EC 1.1.1.37). Catalysed by malate dehydrogenase: NF556_14305.
2-Hydroxy-5-carboxymethylmuconate semialdehyde <=> 5-Carboxymethyl-2-hydroxymuconate. 2-Hydroxy-5-carboxymethylmuconate semialdehyde + NAD+ + H2O <=> 5-Carboxymethyl-2-hydroxymuconate + NADH + H+ (R04418, EC 1.2.1.60). Catalysed by 5-carboxymethyl-2-hydroxymuconic-semialdehyde dehydrogenase: hpaE (NF556_16925).
D-Galacturonate <=> D-Tagaturonate (R01983, EC 5.3.1.12). Catalysed by glucuronate isomerase: uxaC (NF556_02695), uxaC (NF556_20705).
D-Fructose 6-phosphate <=> D-Fructose 1,6-bisphosphate. ATP + D-Fructose 6-phosphate <=> ADP + D-Fructose 1,6-bisphosphate (R00756, EC 2.7.1.11). Catalysed by ATP-dependent phosphofructokinase / diphosphate-dependent phosphofructokinase: NF556_15015, NF556_20450.
Sulfate <=> Adenylyl sulfate. ATP + Sulfate <=> Diphosphate + Adenylyl sulfate (R00529, EC 2.7.7.4). Catalysed by sulfate adenylyltransferase subunit 1: NF556_20195; sulfate adenylyltransferase subunit 2: cysD (NF556_20200); sulfate adenylyltransferase: cysC (NF556_20180).
Ectoine <=> N(alpha)-Acetyl-L-2,4-diaminobutyrate. Ectoine + H2O <=> N(alpha)-Acetyl-L-2,4-diaminobutyrate (R09800, EC 3.5.4.44). Catalysed by ectoine hydrolase: NF556_14960.
(Z)-But-2-ene-1,2,3-tricarboxylate <=> (2S,3R)-3-Hydroxybutane-1,2,3-tricarboxylate. (2S,3R)-3-Hydroxybutane-1,2,3-tricarboxylate <=> (Z)-But-2-ene-1,2,3-tricarboxylate + H2O (R04425, EC 4.2.1.99). Catalysed by aconitate hydratase A / 2-methylisocitrate dehydratase: NF556_09035.
Acetaldehyde <=> Acetate. Acetaldehyde + NAD+ + H2O <=> Acetate + NADH + H+ (R00710, EC 1.2.1.3). Catalysed by aldehyde dehydrogenase (NAD+): NF556_00230, NF556_14185, NF556_17370, NF556_17395.
Acetate <=> Acetyl-CoA. ATP + Acetate + CoA <=> ADP + Acetyl-CoA + Orthophosphate (R00229, EC 6.2.1.13). Catalysed by acetate---CoA ligase (ADP-forming): NF556_15225.
Glycolate <=> Glyoxylate. Glycolate + Oxygen <=> Glyoxylate + Hydrogen peroxide (R00475, EC 1.1.3.15). Catalysed by glycolate dehydrogenase FAD-linked subunit: NF556_15065, NF556_18870.
Glycolate <=> Glyoxylate. Glycolate + Acceptor <=> Glyoxylate + Reduced acceptor (R00476, EC 1.1.99.14). Catalysed by glycolate dehydrogenase FAD-linked subunit: NF556_15065, NF556_18870.
(S)-Malate <=> Glyoxylate. (S)-Malate + CoA <=> Acetyl-CoA + H2O + Glyoxylate (R00472, EC 2.3.3.9). Catalysed by malate synthase: aceB (NF556_03200), aceB (NF556_17590).
Pyruvate <=> Phosphoenolpyruvate. ATP + Pyruvate <=> ADP + Phosphoenolpyruvate (R00200, EC 2.7.1.40). Catalysed by pyruvate kinase: pyk (NF556_11705).
Phosphoenolpyruvate <=> Enolpyruvoyl-2-diphospho-5'-guanosine. Phosphoenolpyruvate + GTP <=> Enolpyruvoyl-2-diphospho-5'-guanosine + Diphosphate (R12646, EC 2.7.7.105). Catalysed by 2-phospho-L-lactate/phosphoenolpyruvate guanylyltransferase: cofC.
Enolpyruvoyl-2-diphospho-5'-guanosine + 7,8-Didemethyl-8-hydroxy-5-deazariboflavin <=> Dehydro coenzyme F420-0. Enolpyruvoyl-2-diphospho-5'-guanosine + 7,8-Didemethyl-8-hydroxy-5-deazariboflavin <=> GMP + Dehydro coenzyme F420-0 (R12648, EC 2.7.8.28). Catalysed by LPPG:FO 2-phospho-L-lactate transferase: cofD.
Dehydro coenzyme F420-0 <=> Coenzyme F420-0. Coenzyme F420-0 + FMN <=> Dehydro coenzyme F420-0 + Reduced FMN (R12720, EC 1.3.8.17). Catalysed by dehydro coenzyme F420 reductase / coenzyme F420-0:L-glutamate ligase / coenzyme F420-1:gamma-L-glutamate ligase: NF556_14010.
Pyruvate <=> Acetyl-CoA. Pyruvate + CoA + NAD+ <=> Acetyl-CoA + CO2 + NADH + H+ (R00209, EC 1.2.1.104). Catalysed by pyruvate dehydrogenase E1 component: aceE (NF556_12360); dihydrolipoyl dehydrogenase: lpdA (NF556_02620), lpdA (NF556_08255); pyruvate dehydrogenase E2 component (dihydrolipoyllysine-residue acetyltransferase): sucB (NF556_08250).
Pyruvate + Succinate semialdehyde <=> 2,4-Dihydroxyhept-2-enedioate. Succinate semialdehyde + Pyruvate <=> 2,4-Dihydroxyhept-2-enedioate (R01647, EC 4.1.2.52). Catalysed by 4-hydroxy-2-oxoheptanedioate aldolase: NF556_16910.
Succinate semialdehyde <=> Succinate. Succinate semialdehyde + NAD+ + H2O <=> Succinate + NADH + H+ (R00713, EC 1.2.1.16). Catalysed by succinate-semialdehyde dehydrogenase / glutarate-semialdehyde dehydrogenase: NF556_14985.
Succinate semialdehyde <=> Succinate. Succinate semialdehyde + NADP+ + H2O <=> Succinate + NADPH + H+ (R00714, EC 1.2.1.16, 1.2.1.79). Catalysed by succinate-semialdehyde dehydrogenase / glutarate-semialdehyde dehydrogenase: NF556_14985.
(S)-3-Hydroxybutanoyl-CoA <=> Acetoacetyl-CoA. (S)-3-Hydroxybutanoyl-CoA + NADP+ <=> Acetoacetyl-CoA + NADPH + H+ (R01976, EC 1.1.1.157). Catalysed by 3-hydroxybutyryl-CoA dehydrogenase: NF556_01310, NF556_17245.
